Pathway: Steroid degradation - Serratia sp. FS14
KEGG pathway serf00984
Organism: Serratia sp. FS14 (Prokaryotes > Bacteria > Enterobacteria > Serratia)
Derived from the reference map by orthology, which does not show that the pathway is active here.
Class: Metabolism > Xenobiotics biodegradation and metabolism

[Reactions]
  3-[(3aS,4S,5R,7aS)-5-Hydroxy-7a-methyl-1-oxooctahydro-1H-inden-4-yl]-3-oxopropanoyl-CoA => Acetyl-CoA + (3aS,4S,5R,7aS)-5-Hydroxy-7a-methyl-1-oxooctahydro-1H-indene-4-carboxyl-CoA. 3-[(3aS,4S,5R,7aS)-5-Hydroxy-7a-methyl-1-oxooctahydro-1H-inden-4-yl]-3-oxopropanoyl-CoA + CoA <=> (3aS,4S,5R,7aS)-5-Hydroxy-7a-methyl-1-oxooctahydro-1H-indene-4-carboxyl-CoA + Acetyl-CoA (R13479, EC 2.3.1.16). Catalysed by acetyl-CoA acyltransferase: fadA (L085_05685), fadI (L085_11250).
  9-Carboxy-6-methyl-3,7-dioxononanoyl-CoA => Acetyl-CoA + 7-Carboxy-4-methyl-5-oxoheptanoyl-CoA. 9-Carboxy-6-methyl-3,7-dioxononanoyl-CoA + CoA <=> 7-Carboxy-4-methyl-5-oxoheptanoyl-CoA + Acetyl-CoA (R13483, EC 2.3.1.16). Catalysed by acetyl-CoA acyltransferase: fadA, fadI.
  3,24-Dioxocholest-4-en-26-oyl-CoA => Propanoyl-CoA + 3-Oxochol-4-en-24-oyl-CoA. 3,24-Dioxocholest-4-en-26-oyl-CoA + CoA <=> 3-Oxochol-4-en-24-oyl-CoA + Propanoyl-CoA (R13467, EC 2.3.1.16). Catalysed by acetyl-CoA acyltransferase: fadA, fadI.
  3,22-Dioxochol-4-en-24-oyl-CoA => Acetyl-CoA + 3-Oxopregnene-20-carboxyl-CoA. 3,22-Dioxochol-4-en-24-oyl-CoA + CoA <=> 3-Oxopregnene-20-carboxyl-CoA + Acetyl-CoA (R13471, EC 2.3.1.16). Catalysed by acetyl-CoA acyltransferase: fadA, fadI.
